Organism: Prevotella ruminicola 23
Category: Metabolite Pathway / Metabolic
Propagated by homology from SMP0000851

Summary
E. coli lipid A is synthesized on the cytoplasmic surface of the inner membrane. Starting with either the fructose 6-phosphate produced by glycolysis and pyruvate dehydrogenase or obtained from the interaction with D-fructose interacting with a mannose PTS permease. Fructose 6-phosphate interacts with L-glutamine through a D-fructose-6-phosphate aminotransferase resulting into a L-glutamic acid and a glucosamine 6-phosphate. The latter compound is isomerized through a phosphoglucosamine mutase resulting a glucosamine 1-phosphate. This compound is acetylated, interacting with acetyl-CoA through a bifunctional protein glmU resulting in a Coenzyme A, hydrogen ion and N-acetyl-glucosamine 1-phosphate. The latter interacts with UTP and hydrogen ion through the bifunctional protein glmU resulting in a pyrophosphate and a UDP-N-acetylglucosamine. UDP-N-acetylglucosamine iinteracts with (3R)-3-hydroxymyristoyl-[acp] through an UDP-N-acetylglucosamine acyltransferase resulting in a holo-[acp] and a UDP-3-O[(3R)-3-hydroxymyristoyl]-N-acetyl-alpha-D-glucosamine. The latter continues and reacts with water through UDP-3-O-acyl-N-acetylglucosamine deacetylase resulting in an acetic acid and UDP-3-O-(3-hydroxymyristoyl)-α-D-glucosamine. The latter compound interacts with (3R)-3-hydroxymyristoyl-[acp] through UDP-3-O-(R-3-hydroxymyristoyl)-glucosamine N-acyltransferase releasing a hydrogen ion, a holo-acp and UDP-2-N,3-O-bis[(3R)-3-hydroxytetradecanoyl]-α-D-glucosamine. The latter compound is hydrolase by interacting with water and a UDP-2,3-diacylglucosamine hydrolase resulting in UMP, hydrogen ion and 2,3-bis[(3R)-3-hydroxymyristoyl]-α-D-glucosaminyl 1-phosphate. The latter interacts with a UDP-2-N,3-O-bis[(3R)-3-hydroxytetradecanoyl]-α-D-glucosamine through a lipid A disaccharide synthase resulting in a release of UDP, hydrogen ion and a lipid A disaccharide. The lipid A disaccharide is phosphorylated by an ATP mediated tetraacyldisaccharide 4'-kinase resulting in the release of hydrogen ion and lipid IVA. A D-ribulose 5-phosphate is isomerized with D-arabinose 5-phosphate isomerase 2 resulting in a D-arabinose 5-phosphate. D-arabinose 5-phosphate interacts with water and phosphoenolpyruvic acid through a 3-deoxy-D-manno-octulosonate 8-phosphate synthase resulting in the release of phosphate and 3-deoxy-D-manno-octulosonate 8-phosphate. This compound interacts with water through a 3-deoxy-D-manno-octulosonate 8-phosphate phosphatase thus releasing a phosphate and a 3-deoxy-D-manno-octulosonate. The latter compound interacts with CTP through a 3-deoxy-D-manno-octulosonate cytidylyltransferase resulting in a pyrophosphate and CMP-3-deoxy-α-D-manno-octulosonate. CMP-3-deoxy-α-D-manno-octulosonate and lipid IVA interact with each other through a KDO transferase resulting in CMP, hydrogen ion and alpha-Kdo-(2-->6)-lipid IVA. The latter compound reacts with CMP-3-deoxy-α-D-manno-octulosonate through a KDO transferase resulting in a CMP, hydrogen ion, and a a-Kdo-(2->4)-a-Kdo-(2->6)-lipid IVA. The latter compound can either react with a palmitoleoyl-acp through a palmitoleoyl acyltransferase resulting in the release of a holo-acyl carriere protein and a Kdo2-palmitoleoyl-lipid IVa which in turn reacts with a myristoyl-acp through a myristoyl-acp dependent acyltransferase resulting in a release of a holo-acp and a Kdo2-lipid A, cold adapted, or it can interact with a dodecanoyl-[acp] lauroyl acyltransferase resulting in a holo-[acp] and a (KDO)2-(lauroyl)-lipid IVA. The latter compound reacts with a myristoyl-[acp] through a myristoyl-acyl carrier protein (ACP)-dependent acyltransferase resulting in a holo-[acp], (KDO)2-lipid A. The latter compound reacts with ADP-L-glycero-beta-D-manno-heptose through ADP-heptose:LPS heptosyltransferase I resulting hydrogen ion, ADP, heptosyl-KDO2-lipid A. The latter compound interacts with ADP-L-glycero-beta-D-manno-heptose through ADP-heptose:LPS heptosyltransferase II resulting in ADP, hydrogen ion and (heptosyl)2-Kdo2-lipid A. The latter compound UDP-glucose interacts with (heptosyl)2-Kdo2-lipid A resulting in UDP, hydrogen ion and glucosyl-(heptosyl)2-Kdo2-lipid A. Glucosyl-(heptosyl)2-Kdo2-lipid A (Escherichia coli) is phosphorylated through an ATP-mediated lipopolysaccharide core heptose (I) kinase resulting in ADP, hydrogen ion and glucosyl-(heptosyl)2-Kdo2-lipid A-phosphate. The latter compound interacts with ADP-L-glycero-beta-D-manno-heptose through a lipopolysaccharide core heptosyl transferase III resulting in ADP, hydrogen ion, and glucosyl-(heptosyl)3-Kdo2-lipid A-phosphate. The latter compound is phosphorylated through an ATP-driven lipopolysaccharide core heptose (II) kinase resulting in ADP, hydrogen ion and glucosyl-(heptosyl)3-Kdo2-lipid A-bisphosphate. The latter compound interacts with UDP-alpha-D-galactose through a UDP-D-galactose:(glucosyl)lipopolysaccharide-1,6-D-galactosyltransferase resulting in a UDP, a hydrogen ion and a galactosyl-glucosyl-(heptosyl)3-Kdo2-lipid A-bisphosphate. The latter compound interacts with UDP-glucose through a (glucosyl)LPS α-1,3-glucosyltransferase resulting in a hydrogen ion, a UDP and galactosyl-(glucosyl)2-(heptosyl)3-Kdo2-lipid A-bisphosphate. This compound then interacts with UDP-glucose through a UDP-glucose:(glucosyl)LPS α-1,2-glucosyltransferase resulting in UDP, a hydrogen ion and galactosyl-(glucosyl)3-(heptosyl)3-Kdo2-lipid A-bisphosphate. This compound then interacts with ADP-L-glycero-beta-D-manno-heptose through a lipopolysaccharide core biosynthesis; heptosyl transferase IV; probably hexose transferase resulting in a Lipid A-core. A lipid A-core is then exported into the periplasmic space by a lipopolysaccharide ABC transporter. The lipid A-core is then flipped to the outer surface of the inner membrane by the ATP-binding cassette (ABC) transporter, MsbA. An additional integral membrane protein, YhjD, has recently been implicated in LPS export across the IM. The smallest LPS derivative that supports viability in E. coli is lipid IVA. However, it requires mutations in either MsbA or YhjD, to suppress the normally lethal consequence of an incomplete lipid A . Recent studies with deletion mutants implicate the periplasmic protein LptA, the cytosolic protein LptB, and the IM proteins LptC, LptF, and LptG in the subsequent transport of nascent LPS to the outer membrane (OM), where the LptD/LptE complex flips LPS to the outer surface.

Pathway: Lipopolysaccharide Biosynthesis (SMP0402028)